Cardiolipin Biosynthesis CL(14:1(11Z)/14:1(9Z)/20:1(13Z)/22:0) (SMP0008819, PW009677)

Organism: Saccharomyces cerevisiae
Category: Metabolite Pathway / Metabolic

Description:
The biosynthesis of cardiolipin (CL) begins in the endoplasmic reticulum. Glycerone phosphate interacts with an NADPH resulting in the release of NADP and glycerol 3-phosphate. Glycerol 3-phosphate reacts with glycerol-3-phosphate O-acyltransferase resulting in the release of 1-acyl-sn-glycerol 3-phosphate (lysophosphatidic acid or LysoPA). The resulting compound reacts with an acyl-CoA via lysophosphatidate acyltransferase, resulting in the release of a phosphatidic acid (PA or 1,2-diacyl-sn-glycerol 3-phosphate). Phosphatidic acid is transported to the mitochondrial outer membrane. Once in, it gets transported into the mitochondrial inner membrane. The phosphatidic acid reacts with cytidine triphosphate through a phosphatidate cytidyltransferase resulting in the release of a CDP-diacylglycerol (CDP-DG). The resulting compound reacts with a glycerol 3-phosphate through a CDP-diacylglycerol-glycerol-3-phosphate 3-phosphatidyltransferase resulting in the release of cytidine monophosphate and phosphatidylglycerophosphate (PGP). PGP reacts with phosphatidylglycerophosphatase GEP4 resulting in the release of phosphatidylglycerol (PG). PG reacts with a CDP-DG through a cardiolipin synthase resulting in the release of CL and cytidine monophosphate. Cardiolipin remodelling begins with the removal of an acyl chain to form 1-monolysocardiolipin (1-MLCL) via the lipase Cld1p. This is followed by the enzyme Taz1p transferring an acyl chain from a phospholipid (e.g. phosphatidylcholine) to reform cardiolipin.

Proteins:
Glycerol-3-phosphate O-acyltransferase 2 (GPT2, P36148); Glycerol-3-phosphate O-acyltransferase 1 (SCT1, P32784); acyl-CoA:lyso-phospholipid acyltransferase (ALE1, Q08548); Probable 1-acyl-sn-glycerol-3-phosphate acyltransferase (SLC1, P33333); Lipase 4 (TGL4, P36165); Lysophosphatidic acid:oleoyl-CoA acyltransferase 1 (LOA1, Q06508); Lipase 5 (TGL5, Q12043); CDP-diacylglycerol--glycerol-3-phosphate 3-phosphatidyltransferase (PGS1, P25578); Phosphatidate cytidylyltransferase, mitochondrial (TAM41, P53230); Phosphatidylglycerophosphatase GEP4, mitochondrial (GEP4, P38812); Protein UPS1, mitochondrial (UPS1, Q05776); Mitochondrial distribution and morphology protein 34 (MDM34, P53083); Phosphatidate cytidylyltransferase (CDS1, P38221); Mitochondrial distribution and morphology protein 35 (MDM35, O60200); Maintenance of mitochondrial morphology protein 1 (MMM1, P41800); Mitochondrial distribution and morphology protein 10 (MDM10, P18409); Mitochondrial distribution and morphology protein 12 (MDM12, Q92328); Cardiolipin synthase (CMP-forming) (CRD1, Q07560); lipase Cldp1 (CENPK1137D_3078, N1P9W4); transacylase Taz1p (CENPK1137D_1833, N1NWI7)

Metabolites:
(2E)-Hexadecenoyl-CoA; 1-MLCL(0:0/16:0/16:0/16:0); 1-palmitoylglycerol 3-phosphate; 2-MLCL(16:0/16:0/16:0/0:0); CDP-DG(14:1(11Z)/14:1(9Z)); CDP-DG(20:1(13Z)/22:0); CL(14:1(11Z)/14:1(9Z)/20:1(13Z)/22:0); Coenzyme A; Cytidine monophosphate; Cytidine triphosphate; Glycerol 3-phosphate; Glycerone phosphate; Hydrogen Ion; NADP; NADPH; PA(14:1(11Z)/14:1(9Z)); PG(16:0/16:0); PGP(16:0/16:0); Palmityl-CoA; Phosphate; Pyrophosphate; Water

Reactions:
1. Hydrogen Ion + Glycerone phosphate + NADPH => NADP + Glycerol 3-phosphate
2. (2E)-Hexadecenoyl-CoA + Glycerol 3-phosphate => Coenzyme A + 1-palmitoylglycerol 3-phosphate; catalysed by Glycerol-3-phosphate O-acyltransferase (GPT2, SCT1)
3. Palmityl-CoA + 1-palmitoylglycerol 3-phosphate => Coenzyme A + PA(14:1(11Z)/14:1(9Z)); catalysed by oleoyl-CoA: lysophosphatidate acyltransferase (LOA1, ALE1, TGL4, SLC1, TGL5)
4. Transport: PA(14:1(11Z)/14:1(9Z)) [Mitochondrial Outer Membrane] => PA(14:1(11Z)/14:1(9Z)) [Inner Membrane]; transporter: Ups1/Mdm35p heterodimer (UPS1, MDM35)
5. Transport: PA(14:1(11Z)/14:1(9Z)) [Endoplasmic Reticulum] => PA(14:1(11Z)/14:1(9Z)) [Mitochondrial Outer Membrane]; transporter: ERMES COMPLEX (MMM1, MDM12, MDM10, MDM34)
6. PA(14:1(11Z)/14:1(9Z)) + Cytidine triphosphate + Hydrogen Ion => CDP-DG(14:1(11Z)/14:1(9Z)) + Pyrophosphate; catalysed by Phosphatidate cytidylyltransferase (CDS1, TAM41); EC 2.7.7.41
7. CDP-DG(14:1(11Z)/14:1(9Z)) + Glycerol 3-phosphate => Cytidine monophosphate + PGP(16:0/16:0) + Hydrogen Ion; catalysed by CDP-diacylglycerol--glycerol-3-phosphate 3-phosphatidyltransferase (PGS1); EC 2.7.8.5
8. Water + PGP(16:0/16:0) => PG(16:0/16:0) + Phosphate; catalysed by Phosphatidylglycerophosphatase GEP4, mitochondrial (GEP4); EC 3.1.3.27
9. PG(16:0/16:0) + CDP-DG(20:1(13Z)/22:0) => Cytidine monophosphate + Hydrogen Ion + CL(14:1(11Z)/14:1(9Z)/20:1(13Z)/22:0); catalysed by Cardiolipin synthase (CMP-forming) (CRD1); EC 2.7.8.41
10. CL(14:1(11Z)/14:1(9Z)/20:1(13Z)/22:0) => CL(14:1(11Z)/14:1(9Z)/20:1(13Z)/22:0) (the change is not specified)
11. CL(14:1(11Z)/14:1(9Z)/20:1(13Z)/22:0) => 1-MLCL(0:0/16:0/16:0/16:0); catalysed by lipase Cldp1 (CENPK1137D_3078)
12. 1-MLCL(0:0/16:0/16:0/16:0) => 2-MLCL(16:0/16:0/16:0/0:0)
13. 2-MLCL(16:0/16:0/16:0/0:0) => 2-MLCL(16:0/16:0/16:0/0:0) (the change is not specified)
14. 2-MLCL(16:0/16:0/16:0/0:0) => CL(14:1(11Z)/14:1(9Z)/20:1(13Z)/22:0); catalysed by transacylase Taz1p (CENPK1137D_1833)

References:
PMID 8196651, PMID 7961476, PMID 15210723, PMID 7476212, PMID 8789261, PMID 9169874, PMID 11544256, PMID 8196765, PMID 24374639, PMID 7608137, PMID 1332308, PMID 8972579, PMID 8203164